Organism: Homo sapiens
Category: Metabolite Pathway / Metabolic

Description:
A triglyceride (TG, triacylglycerol, TAG, or triacylglyceride) is an ester derived from glycerol and three fatty acids. Triglycerides are the main constituents of body fat in humans and other animals, as well as vegetable fat. They are also present in the blood to enable the bidirectional transference of adipose fat and blood glucose from the liver, and are a major component of human skin oils. (Wikipedia) De novo biosynthesis of triglycerides is also known as the phosphatidic acid pathway, and it is mainly associated with the liver and adipose tissue. All membrane-localized enzymes are coloured dark green in the image. First, dihydroxyacetone phosphate (or glycerone phosphate) from glycolysis is used by the cytosolic enzyme glycerol-3-phosphate dehydrogenase [NAD(+)] to synthesize sn-glycerol 3-phosphate. Second, the mitochondrial outer membrane enzyme glycerol-3-phosphate acyltransferase esterifies an acyl-group to the sn-1 position of sn-glycerol 3-phosphate to form 1-acyl-sn-glycerol 3-phosphate (lysophosphatidic acid or LPA). The next three steps are localized to the endoplasmic reticulum membrane. The enzyme 1-acyl-sn-glycerol-3-phosphate acyltransferase converts LPA into phosphatidic acid (1,2-diacyl-sn-glycerol 3-phosphate) by esterifying an acyl-group to the sn-2 position of the glycerol backbone. Next, magnesium-dependent phosphatidate phosphatase catalyzes the conversion of phosphatidic acid into diacylglycerol. Last, the enzyme diacylglycerol O-acyltransferase synthesizes triacylglycerol from diacylglycerol and a fatty acyl-CoA.

Proteins:
Glycerol-3-phosphate acyltransferase 1, mitochondrial (GPAM, Q9HCL2); Glycerol-3-phosphate dehydrogenase [NAD(+)], cytoplasmic (GPD1, P21695); 1-acyl-sn-glycerol-3-phosphate acyltransferase alpha (AGPAT1, Q99943); Diacylglycerol O-acyltransferase 1 (DGAT1, O75907); Phosphatidate phosphatase LPIN1 (LPIN1, Q14693)

Metabolites:
Coenzyme A; DG(10:0/13:0/0:0); Decanoyl-CoA; Dihydroxyacetone phosphate; Glycerol 3-phosphate; Hydrogen Ion; LPA(10:0/0:0); NAD; NADH; PA(10:0/13:0); Phosphate; Stearoyl-CoA; TG(10:0/13:0/18:0); Tridecanoyl-CoA; Water

Reactions and transport:
1. NADH + Dihydroxyacetone phosphate + Hydrogen Ion => NAD + Glycerol 3-phosphate; catalysed by Glycerol-3-phosphate dehydrogenase [NAD(+)], cytoplasmic (GPD1)
2. Decanoyl-CoA + Glycerol 3-phosphate => Coenzyme A + LPA(10:0/0:0); catalysed by Glycerol-3-phosphate acyltransferase 1, mitochondrial (GPAM)
3. Tridecanoyl-CoA + LPA(10:0/0:0) => Coenzyme A + PA(10:0/13:0); catalysed by 1-acyl-sn-glycerol-3-phosphate acyltransferase alpha (AGPAT1)
4. Water + PA(10:0/13:0) => DG(10:0/13:0/0:0) + Phosphate; catalysed by Phosphatidate phosphatase LPIN1 (LPIN1)
5. DG(10:0/13:0/0:0) + Stearoyl-CoA => Coenzyme A + TG(10:0/13:0/18:0); catalysed by Diacylglycerol O-acyltransferase 1 (DGAT1)

Linked pathways:
Glycolysis via Dihydroxyacetone phosphate

References:
PMID 18238778, PMID 21873652, PMID 16214399, PMID 8944226, PMID 24549054, PMID 7772607, PMID 14702039, PMID 17974005

Pathway: De Novo Triacylglycerol Biosynthesis TG(10:0/13:0/18:0) (SMP0026867, PW027742)